iCN718 strain model 470.775: Pyrimidine metabolism (De novo)
Organism: Acinetobacter baumannii strain 470.775
8 reactions and 7 genes.

1. Aspartate carbamoyltransferase (ASPCT), EC 2.1.3.2
   L-Aspartate + Carbamoyl phosphate <=> N-Carbamoyl-L-aspartate + H+ + Phosphate  (cytosol)
   Genes: ABAYE2578

2. DHR_1
   N-Carbamoyl-L-aspartate <=> (S)-Dihydroorotate + H2O + H+  (cytosol)
   Genes: ABAYE0128

3. Dihydoorotic acid dehydrogenase (quinone8) (DHORD2)
   (S)-Dihydroorotate + Ubiquinone-8 => Orotate C5H3N2O4 + Ubiquinol-8  (cytosol)
   Genes: ABAYE1278

4. Orotate phosphoribosyltransferase (ORPT), EC 2.4.2.10
   Orotidine 5'-phosphate + Diphosphate <=> Orotate C5H3N2O4 + 5-Phospho-alpha-D-ribose 1-diphosphate  (cytosol)
   Genes: ABAYE0144

5. Dihydroorotic acid (menaquinone-8) (DHORD5)
   (S)-Dihydroorotate + Menaquinone 8 => Menaquinol 8 + Orotate C5H3N2O4  (cytosol)
   Genes: ABAYE1278

6. Orotidine-5'-phosphate decarboxylase (OMPDC), EC 4.1.1.23
   H+ + Orotidine 5'-phosphate => CO2 + UMP C9H11N2O9P  (cytosol)
   Genes: ABAYE2058

7. Nucleoside-diphosphate kinase (ATP:UDP) (NDPK2), EC 2.7.4.6
   ATP C10H12N5O13P3 + UDP C9H11N2O12P2 <=> ADP C10H12N5O10P2 + UTP C9H11N2O15P3  (cytosol)
   Genes: ABAYE3267

8. CTP synthase  NH3 (CTPS1), EC 6.3.4.2
   ATP C10H12N5O13P3 + Ammonium + UTP C9H11N2O15P3 => ADP C10H12N5O10P2 + CTP C9H12N3O14P3 + 2 H+ + Phosphate  (cytosol)
   Genes: pyrG [ABAYE1667]

Genes: ABAYE2578, ABAYE1278, ABAYE0144, ABAYE2058, ABAYE3267, pyrG, ABAYE0128